A KEGG organism pathway
Organism: Staphylococcus epidermidis RP62A (MRSE) (Prokaryotes > Bacteria > Bacilli > Staphylococcus)
Derived from the reference map by orthology, which does not show that the pathway is active here.

[Reaction sequence 1]
1) beta-D-Glucose 6-phosphate => D-Glucono-1,5-lactone 6-phosphate. beta-D-Glucose 6-phosphate + NADP+ <=> D-Glucono-1,5-lactone 6-phosphate + NADPH + H+ (R02736, EC 1.1.1.363, 1.1.1.49). Catalysed by glucose-6-phosphate 1-dehydrogenase: zwf-2 (SERP1067). Alternatively: beta-D-Glucose 6-phosphate + NAD+ <=> D-Glucono-1,5-lactone 6-phosphate + NADH + H+ (R10907, EC 1.1.1.363). Catalysed by glucose-6-phosphate 1-dehydrogenase: zwf-2.
2) D-Glucono-1,5-lactone 6-phosphate => 6-Phospho-D-gluconate. D-Glucono-1,5-lactone 6-phosphate + H2O <=> 6-Phospho-D-gluconate (R02035, EC 3.1.1.31). Catalysed by 6-phosphogluconolactonase: SERP1457.
3) 6-Phospho-D-gluconate => D-Ribulose 5-phosphate. 6-Phospho-D-gluconate + NADP+ <=> D-Ribulose 5-phosphate + CO2 + NADPH + H+ (R01528, EC 1.1.1.44). Catalysed by 6-phosphogluconate dehydrogenase: gnd (SERP1071). Alternatively: 6-Phospho-D-gluconate + NAD+ <=> D-Ribulose 5-phosphate + CO2 + NADH + H+ (R10221, EC 1.1.1.343). Catalysed by 6-phosphogluconate dehydrogenase: gnd.
4) D-Ribulose 5-phosphate <=> D-Xylulose 5-phosphate (R01529, EC 5.1.3.1). Catalysed by ribulose-phosphate 3-epimerase: rpe (SERP0788).
5) From the product of step 3: D-Ribulose 5-phosphate <=> D-Ribose 5-phosphate. D-Ribose 5-phosphate <=> D-Ribulose 5-phosphate (R01056, EC 5.3.1.6). Catalysed by ribose 5-phosphate isomerase A: rpiA (SERP1924).
6) D-Ribose 5-phosphate + D-Xylulose 5-phosphate <=> Sedoheptulose 7-phosphate + D-Glyceraldehyde 3-phosphate. Sedoheptulose 7-phosphate + D-Glyceraldehyde 3-phosphate <=> D-Ribose 5-phosphate + D-Xylulose 5-phosphate (R01641, EC 2.2.1.1). Catalysed by transketolase: tkt (SERP0912).
7) Sedoheptulose 7-phosphate + D-Glyceraldehyde 3-phosphate <=> D-Erythrose 4-phosphate + D-Fructose 6-phosphate (R08575, EC 2.2.1.2). Catalysed by transaldolase: tal (SERP1336).
8) D-Erythrose 4-phosphate + D-Xylulose 5-phosphate <=> D-Fructose 6-phosphate + D-Glyceraldehyde 3-phosphate. D-Fructose 6-phosphate + D-Glyceraldehyde 3-phosphate <=> D-Erythrose 4-phosphate + D-Xylulose 5-phosphate (R01067, EC 2.2.1.1). Catalysed by transketolase: tkt.
9) D-Fructose 6-phosphate <=> alpha-D-Glucose 6-phosphate. alpha-D-Glucose 6-phosphate <=> D-Fructose 6-phosphate (R13199, EC 5.3.1.9). Catalysed by glucose-6-phosphate isomerase: pgi (SERP0550).
10) alpha-D-Glucose 6-phosphate <=> beta-D-Glucose 6-phosphate (R02739, EC 5.3.1.9). Catalysed by glucose-6-phosphate isomerase: pgi.

[Reaction sequence 2]
1) alpha-D-Glucose => alpha-D-Glucose 6-phosphate. ATP + alpha-D-Glucose <=> ADP + alpha-D-Glucose 6-phosphate (R01786, EC 2.7.1.2). Catalysed by glucokinase: glk (SERP1112).
2) alpha-D-Glucose 6-phosphate <=> D-Fructose 6-phosphate. Reaction R13199 (pgi), as in step 9 of reaction sequence 1.
3) D-Fructose 6-phosphate => D-Fructose 1,6-bisphosphate. ATP + D-Fructose 6-phosphate <=> ADP + D-Fructose 1,6-bisphosphate (R00756, EC 2.7.1.11). Catalysed by 6-phosphofructokinase 1: pfkA (SERP1262).
4) D-Fructose 1,6-bisphosphate <=> Glycerone phosphate + D-Glyceraldehyde 3-phosphate (R01068, EC 4.1.2.13). Catalysed by fructose-bisphosphate aldolase, class I: fdaB (SERP2166); fructose-bisphosphate aldolase, class II: fbaA (SERP1732).
5) Glycerone phosphate <=> D-Glyceraldehyde 3-phosphate. D-Glyceraldehyde 3-phosphate <=> Glycerone phosphate (R01015, EC 5.3.1.1). Catalysed by triosephosphate isomerase (TIM): tpiA (SERP0444).
6) D-Glyceraldehyde 3-phosphate <=> 3-Phospho-D-glyceroyl phosphate. D-Glyceraldehyde 3-phosphate + Orthophosphate + NAD+ <=> 3-Phospho-D-glyceroyl phosphate + NADH + H+ (R01061, EC 1.2.1.12, 1.2.1.59). Catalysed by glyceraldehyde 3-phosphate dehydrogenase (phosphorylating): gapA-1 (SERP0442); glyceraldehyde-3-phosphate dehydrogenase (NAD(P)+) (phosphorylating): gapA-2 (SERP1250). Alternatively: D-Glyceraldehyde 3-phosphate + Orthophosphate + NADP+ <=> 3-Phospho-D-glyceroyl phosphate + NADPH + H+ (R01063, EC 1.2.1.59). Catalysed by glyceraldehyde-3-phosphate dehydrogenase (NAD(P)+) (phosphorylating): gapA-2.
7) 3-Phospho-D-glyceroyl phosphate <=> 3-Phospho-D-glycerate. ATP + 3-Phospho-D-glycerate <=> ADP + 3-Phospho-D-glyceroyl phosphate (R01512, EC 2.7.2.3). Catalysed by phosphoglycerate kinase: pgk (SERP0443).
8) 3-Phospho-D-glycerate <=> 2-Phospho-D-glycerate. 2-Phospho-D-glycerate <=> 3-Phospho-D-glycerate (R01518, EC 5.4.2.11, 5.4.2.12). Catalysed by 2,3-bisphosphoglycerate-dependent phosphoglycerate mutase: SERP0052, gpm (SERP2007); 2,3-bisphosphoglycerate-independent phosphoglycerate mutase: pgm (SERP0445).
9) 2-Phospho-D-glycerate <=> Phosphoenolpyruvate. 2-Phospho-D-glycerate <=> Phosphoenolpyruvate + H2O (R00658, EC 4.2.1.11). Catalysed by enolase 1/2/3: eno (SERP0446).
10) Phosphoenolpyruvate => Pyruvate. ATP + Pyruvate <=> ADP + Phosphoenolpyruvate (R00200, EC 2.7.1.40). Catalysed by pyruvate kinase: pyk (SERP1261).

[Reaction sequence 3]
1) Acetyl-CoA + Oxaloacetate <=> Citrate. Citrate + CoA <=> Acetyl-CoA + H2O + Oxaloacetate (R00351, EC 2.3.3.1, 2.3.3.5). Catalysed by citrate synthase: gltA (SERP1258).
2) Citrate => Isocitrate. Citrate <=> cis-Aconitate + H2O (R01325, EC 4.2.1.3). Catalysed by aconitate hydratase: acnA (SERP0921). Then: Isocitrate <=> cis-Aconitate + H2O (R01900, EC 4.2.1.3). Catalysed by aconitate hydratase: acnA. Alternatively: Citrate <=> Isocitrate (R01324, EC 4.2.1.3). Catalysed by aconitate hydratase: acnA.
3) Isocitrate => 2-Oxoglutarate. Isocitrate + NADP+ <=> Oxalosuccinate + NADPH + H+ (R01899, EC 1.1.1.42). Catalysed by isocitrate dehydrogenase: icd (SERP1257). Then: Oxalosuccinate <=> 2-Oxoglutarate + CO2 (R00268, EC 1.1.1.42). Catalysed by isocitrate dehydrogenase: icd. Alternatively: Isocitrate + NADP+ <=> 2-Oxoglutarate + CO2 + NADPH + H+ (R00267, EC 1.1.1.42). Catalysed by isocitrate dehydrogenase: icd.
4) 2-Oxoglutarate + Enzyme N6-(lipoyl)lysine => [Dihydrolipoyllysine-residue succinyltransferase] S-succinyldihydrolipoyllysine. 2-Oxoglutarate + Thiamin diphosphate <=> 3-Carboxy-1-hydroxypropyl-ThPP + CO2 (R00621, EC 1.2.4.2). Catalysed by 2-oxoglutarate dehydrogenase E1 component: sucA (SERP0986). Then: 3-Carboxy-1-hydroxypropyl-ThPP + Enzyme N6-(lipoyl)lysine <=> [Dihydrolipoyllysine-residue succinyltransferase] S-succinyldihydrolipoyllysine + Thiamin diphosphate (R03316, EC 1.2.4.2). Catalysed by 2-oxoglutarate dehydrogenase E1 component: sucA. Alternatively: 2-Oxoglutarate + Enzyme N6-(lipoyl)lysine <=> [Dihydrolipoyllysine-residue succinyltransferase] S-succinyldihydrolipoyllysine + CO2 (R01700, EC 1.2.4.2). Catalysed by 2-oxoglutarate dehydrogenase E1 component: sucA.
5) [Dihydrolipoyllysine-residue succinyltransferase] S-succinyldihydrolipoyllysine => Succinyl-CoA + Enzyme N6-(dihydrolipoyl)lysine. Succinyl-CoA + Enzyme N6-(dihydrolipoyl)lysine <=> CoA + [Dihydrolipoyllysine-residue succinyltransferase] S-succinyldihydrolipoyllysine (R02570, EC 2.3.1.61). Catalysed by 2-oxoglutarate dehydrogenase E2 component (dihydrolipoamide succinyltransferase): sucB (SERP0985).
6) Enzyme N6-(dihydrolipoyl)lysine => Enzyme N6-(lipoyl)lysine. Enzyme N6-(dihydrolipoyl)lysine + NAD+ <=> Enzyme N6-(lipoyl)lysine + NADH + H+ (R07618, EC 1.8.1.4). Catalysed by dihydrolipoyl dehydrogenase: pdhD (SERP0683), lpdA (SERP1079), SERP2327.
Alternative to steps 4-5: 2-Oxoglutarate <=> Succinyl-CoA. 2 Reduced ferredoxin + Succinyl-CoA + CO2 + 2 H+ <=> 2 Oxidized ferredoxin + 2-Oxoglutarate + CoA (R01197, EC 1.2.7.11, 1.2.7.3). Catalysed by 2-oxoglutarate/2-oxoacid ferredoxin oxidoreductase subunit alpha: SERP0856; 2-oxoglutarate/2-oxoacid ferredoxin oxidoreductase subunit beta: SERP0857.
7) Succinyl-CoA <=> Succinate. ATP + Succinate + CoA <=> ADP + Orthophosphate + Succinyl-CoA (R00405, EC 6.2.1.5). Catalysed by succinyl-CoA synthetase alpha subunit: sucD (SERP0814); succinyl-CoA synthetase beta subunit: sucC (SERP0813).
8) Succinate <=> Fumarate. Quinone + Succinate <=> Hydroquinone + Fumarate (R02164, EC 1.3.5.1). Catalysed by succinate dehydrogenase flavoprotein subunit: SERP0731; succinate dehydrogenase iron-sulfur subunit: SERP0732; succinate dehydrogenase cytochrome b subunit: sdhC (SERP0730).
9) Fumarate <=> (S)-Malate. (S)-Malate <=> Fumarate + H2O (R01082, EC 4.2.1.2). Catalysed by fumarate hydratase, class II: fumC (SERP1387).
10) (S)-Malate => Oxaloacetate. (S)-Malate + NAD+ <=> Oxaloacetate + NADH + H+ (R00342, EC 1.1.1.37). Catalysed by malate dehydrogenase: mdh (SERP0347). Alternatively: (S)-Malate + Quinone <=> Oxaloacetate + Hydroquinone (R00361, EC 1.1.5.4). Catalysed by malate dehydrogenase (quinone): mqo-1 (SERP1955), mqo-2 (SERP2168), mqo-3 (SERP2312), mqo-4 (SERP2412).

[Reaction sequence 4]
1) D-Ribulose 5-phosphate + Formaldehyde <=> D-arabino-Hex-3-ulose 6-phosphate (R05338, EC 4.1.2.43). Catalysed by 3-hexulose-6-phosphate synthase: SERP0216.
2) D-arabino-Hex-3-ulose 6-phosphate <=> D-Fructose 6-phosphate (R05339, EC 5.3.1.27). Catalysed by 6-phospho-3-hexuloisomerase: SERP0217.
3) D-Fructose 6-phosphate => D-Fructose 1,6-bisphosphate. Reaction R00756 (pfkA), as in step 3 of reaction sequence 2.
4) D-Fructose 1,6-bisphosphate <=> D-Glyceraldehyde 3-phosphate. Reaction R01068 (fdaB, fbaA), as in step 4 of reaction sequence 2.

[Reaction sequence 5]
1) Glycine + Lipoylprotein <=> [Protein]-S8-aminomethyldihydrolipoyllysine + CO2 (R03425, EC 1.4.4.2). Catalysed by glycine cleavage system P protein (glycine dehydrogenase) subunit 1: SERP1101; glycine cleavage system P protein (glycine dehydrogenase) subunit 2: SERP1100.
2) [Protein]-S8-aminomethyldihydrolipoyllysine + Tetrahydrofolate <=> Dihydrolipoylprotein + 5,10-Methylenetetrahydrofolate + Ammonia (R04125, EC 2.1.2.10). Catalysed by glycine cleavage system T protein (aminomethyltransferase): gcvT (SERP1102).
3) Dihydrolipoylprotein => Lipoylprotein. Dihydrolipoylprotein + NAD+ <=> Lipoylprotein + NADH + H+ (R03815, EC 1.8.1.4). Catalysed by dihydrolipoyl dehydrogenase: pdhD, lpdA, SERP2327.
4) From the substrate of step 2: Glycine + Tetrahydrofolate => Ammonia + 5,10-Methylenetetrahydrofolate. Glycine + Tetrahydrofolate + NAD+ <=> 5,10-Methylenetetrahydrofolate + Ammonia + CO2 + NADH + H+ (R01221, EC 1.4.1.27). Catalysed by glycine cleavage system P protein (glycine dehydrogenase) subunit 1: SERP1101; glycine cleavage system P protein (glycine dehydrogenase) subunit 2: SERP1100; dihydrolipoyl dehydrogenase: pdhD, lpdA, SERP2327; glycine cleavage system T protein (aminomethyltransferase): gcvT; glycine cleavage system H protein: gcvH (SERP0485).

[Reaction sequence 6]
1) L-Serine => O-Acetyl-L-serine. L-Serine + Acetyl-CoA <=> O-Acetyl-L-serine + CoA (R00586, EC 2.3.1.30). Catalysed by serine O-acetyltransferase: cysE (SERP0169).
2) O-Acetyl-L-serine + Hydrogen sulfide => L-Cysteine. O-Acetyl-L-serine + Hydrogen sulfide <=> L-Cysteine + Acetate (R00897, EC 2.5.1.47). Catalysed by cysteine synthase: cysK (SERP0152).

[Reaction sequence 7]
1) Acetyl-CoA <=> Acetyl phosphate. Acetyl-CoA + Orthophosphate <=> CoA + Acetyl phosphate (R00230, EC 2.3.1.8). Catalysed by phosphate acetyltransferase: pta (SERP0236).
2) Acetyl phosphate <=> Acetate. ATP + Acetate <=> ADP + Acetyl phosphate (R00315, EC 2.7.2.1). Catalysed by acetate kinase: ackA (SERP1275).

[Reaction sequence 8 (genes listed for only part of it)]
1) Acetyl-CoA <=> Pyruvate. 2 Reduced ferredoxin + Acetyl-CoA + CO2 + 2 H+ <=> 2 Oxidized ferredoxin + Pyruvate + CoA (R01196, EC 1.2.7.11). Catalysed by 2-oxoglutarate/2-oxoacid ferredoxin oxidoreductase subunit alpha: SERP0856; 2-oxoglutarate/2-oxoacid ferredoxin oxidoreductase subunit beta: SERP0857.
2) Pyruvate => Phosphoenolpyruvate. ATP + Pyruvate + Orthophosphate <=> AMP + Phosphoenolpyruvate + Diphosphate (R00206, EC 2.7.9.1). Catalysed by pyruvate, orthophosphate dikinase: ppdK (SERP2170).
3) Phosphoenolpyruvate => Oxaloacetate. Reaction R00345. No gene is listed for this step.
Alternative to steps 2-3: Pyruvate => Oxaloacetate. ATP + Pyruvate + HCO3- <=> ADP + Orthophosphate + Oxaloacetate (R00344, EC 6.4.1.1). Catalysed by pyruvate carboxylase: pyc (SERP0704).
4) Oxaloacetate <=> (S)-Malate. Reaction R00342 (mdh), as in step 10 of reaction sequence 3.
5) (S)-Malate <=> Fumarate. Reaction R01082 (fumC), as in step 9 of reaction sequence 3.
6) Fumarate <=> Succinate. Reaction R02164 (SERP0731, SERP0732, sdhC), as in step 8 of reaction sequence 3.
7) Succinate <=> Succinyl-CoA. Reaction R00405 (sucD, sucC), as in step 7 of reaction sequence 3.
8) Succinyl-CoA <=> 2-Oxoglutarate. Reaction R01197 (SERP0856, SERP0857), as in the alternative to steps 4-5 of reaction sequence 3.
9) 2-Oxoglutarate <=> Isocitrate. Reaction R00267 (icd), as in step 3 of reaction sequence 3.
10) Isocitrate => cis-Aconitate. Reaction R01900 (acnA), as in step 2 of reaction sequence 3.
11) cis-Aconitate => Citrate. Reaction R01325 (acnA), as in step 2 of reaction sequence 3.
12) Citrate => (3S)-Citryl-CoA. Reaction R01322. No gene is listed for this step.
13) (3S)-Citryl-CoA => Oxaloacetate + Acetyl-CoA. Reaction R00354. No gene is listed for this step.

[Further reactions]
Acetyl-CoA => Malonyl-CoA. ATP + Acetyl-CoA + HCO3- <=> ADP + Orthophosphate + Malonyl-CoA (R00742, EC 6.4.1.2). Catalysed by acetyl-CoA carboxylase, biotin carboxylase subunit: accC (SERP1087), SERP1169; acetyl-CoA carboxylase carboxyl transferase subunit alpha: accA (SERP1263); acetyl-CoA carboxylase carboxyl transferase subunit beta: accD (SERP1264); acetyl-CoA carboxylase biotin carboxyl carrier protein: accB (SERP1088), SERP1170.
Acetoacetyl-CoA <=> Acetyl-CoA. 2 Acetyl-CoA <=> CoA + Acetoacetyl-CoA (R00238, EC 2.3.1.9). Catalysed by acetyl-CoA C-acetyltransferase: SERP0032, SERP0220.
D-Erythrose 4-phosphate + Glycerone phosphate => Sedoheptulose 1,7-bisphosphate. Sedoheptulose 1,7-bisphosphate <=> Glycerone phosphate + D-Erythrose 4-phosphate (R01829, EC 4.1.2.13). Catalysed by fructose-bisphosphate aldolase, class I: fdaB; fructose-bisphosphate aldolase, class II: fbaA.
Hydrogen peroxide => Oxygen. 2 Hydrogen peroxide <=> Oxygen + 2 H2O (R00009, EC 1.11.1.6). Catalysed by catalase: katA (SERP0903).
Glycine => L-Serine. 5,10-Methylenetetrahydrofolate + Glycine + H2O <=> Tetrahydrofolate + L-Serine (R00945, EC 2.1.2.1). Catalysed by glycine hydroxymethyltransferase: glyA (SERP1719).
(S)-Malate <=> Pyruvate. (S)-Malate + NAD+ <=> Pyruvate + CO2 + NADH + H+ (R00214, EC 1.1.1.38). Catalysed by malate dehydrogenase (oxaloacetate-decarboxylating): SERP1265.
Acetate => Acetyl-CoA. ATP + Acetate + CoA <=> AMP + Diphosphate + Acetyl-CoA (R00235, EC 6.2.1.1). Catalysed by acetyl-CoA synthetase: SERP2172.
Formate + Tetrahydrofolate => 10-Formyltetrahydrofolate. Tetrahydrofolate + Formate + ATP <=> ADP + Orthophosphate + 10-Formyltetrahydrofolate (R00943, EC 6.3.4.3). Catalysed by formate--tetrahydrofolate ligase: fhs (SERP1295).
10-Formyltetrahydrofolate => 5,10-Methenyltetrahydrofolate. 5,10-Methenyltetrahydrofolate + H2O <=> 10-Formyltetrahydrofolate + H+ (R01655, EC 3.5.4.9). Catalysed by methylenetetrahydrofolate dehydrogenase (NADP+) / methenyltetrahydrofolate cyclohydrolase: folD (SERP0648).
5,10-Methenyltetrahydrofolate => 5,10-Methylenetetrahydrofolate. 5,10-Methylenetetrahydrofolate + NADP+ <=> 5,10-Methenyltetrahydrofolate + NADPH (R01220, EC 1.5.1.5). Catalysed by methylenetetrahydrofolate dehydrogenase (NADP+) / methenyltetrahydrofolate cyclohydrolase: folD.
Oxaloacetate => Phosphoenolpyruvate. ATP + Oxaloacetate <=> ADP + Phosphoenolpyruvate + CO2 (R00341, EC 4.1.1.49). Catalysed by phosphoenolpyruvate carboxykinase (ATP): pckA (SERP1353).
3-Phospho-D-glycerate => 3-Phosphonooxypyruvate. 3-Phospho-D-glycerate + NAD+ <=> 3-Phosphonooxypyruvate + NADH + H+ (R01513, EC 1.1.1.95). Catalysed by D-3-phosphoglycerate dehydrogenase / 2-oxoglutarate reductase: serA (SERP1288).
D-Ribose 5-phosphate <=> 5-Phospho-alpha-D-ribose 1-diphosphate. ATP + D-Ribose 5-phosphate <=> AMP + 5-Phospho-alpha-D-ribose 1-diphosphate (R01049, EC 2.7.6.1). Catalysed by ribose-phosphate pyrophosphokinase: prsA (SERP0138).
(Z)-But-2-ene-1,2,3-tricarboxylate <=> (2S,3R)-3-Hydroxybutane-1,2,3-tricarboxylate. (2S,3R)-3-Hydroxybutane-1,2,3-tricarboxylate <=> (Z)-But-2-ene-1,2,3-tricarboxylate + H2O (R04425, EC 4.2.1.99). Catalysed by aconitate hydratase A / 2-methylisocitrate dehydratase: acnA.
Pyruvate => Acetyl-CoA. Pyruvate + CoA + NAD+ <=> Acetyl-CoA + CO2 + NADH + H+ (R00209, EC 1.2.1.104). Catalysed by pyruvate dehydrogenase E1 component subunit alpha: pdhA (SERP0680); pyruvate dehydrogenase E1 component subunit beta: pdhB (SERP0681); dihydrolipoyl dehydrogenase: pdhD, lpdA, SERP2327; pyruvate dehydrogenase E2 component (dihydrolipoyllysine-residue acetyltransferase): pdhC (SERP0682), SERP2324.
2-Oxoglutarate => Succinyl-CoA. 2-Oxoglutarate + CoA + NAD+ <=> Succinyl-CoA + CO2 + NADH + H+ (R08549, EC 1.2.1.105). Catalysed by 2-oxoglutarate dehydrogenase E1 component: sucA; dihydrolipoyl dehydrogenase: pdhD, lpdA, SERP2327; 2-oxoglutarate dehydrogenase E2 component (dihydrolipoamide succinyltransferase): sucB.
alpha-D-Glucose 6-phosphate <=> beta-D-Fructose 6-phosphate (R02740, EC 5.3.1.9). Catalysed by glucose-6-phosphate isomerase: pgi.
L-Serine => Ammonia + Pyruvate. L-Serine <=> Pyruvate + Ammonia (R00220, EC 4.3.1.17, 4.3.1.19). Catalysed by L-serine dehydratase: sdhA (SERP2094), sdhB (SERP2095); threonine dehydratase: ilvA (SERP1673).
Ammonia => Carbamoyl phosphate. ATP + Ammonia + HCO3- <=> ADP + Carbamoyl phosphate + H2O (R00150, EC 2.7.2.2). Catalysed by carbamate kinase: arcC (SERP2352).
D-Gluconic acid => 6-Phospho-D-gluconate. ATP + D-Gluconic acid <=> ADP + 6-Phospho-D-gluconate (R01737, EC 2.7.1.12). Catalysed by gluconokinase: gntK (SERP2058).
Links beta-D-Glucose and D-Glucono-1,5-lactone. beta-D-Glucose + NAD+ <=> D-Glucono-1,5-lactone + NADH + H+ (R01520, EC 1.1.1.47). Catalysed by glucose 1-dehydrogenase: gdh (SERP1839).
Links beta-D-Glucose and D-Glucono-1,5-lactone. beta-D-Glucose + NADP+ <=> D-Glucono-1,5-lactone + NADPH + H+ (R01521, EC 1.1.1.47). Catalysed by glucose 1-dehydrogenase: gdh.

This pathway is Carbon metabolism - Staphylococcus epidermidis RP62A (MRSE).
KEGG pathway ser01200
Class: Pathway map

[Modules complete in this genome]
Cysteine biosynthesis, serine => cysteine (M00021)
Formaldehyde assimilation, ribulose monophosphate pathway (M00345)
Citrate cycle, first carbon oxidation, oxaloacetate => 2-oxoglutarate (M00010)
Citrate cycle, second carbon oxidation, 2-oxoglutarate => oxaloacetate (M00011)
Glycolysis, core module involving three-carbon compounds (M00002)
Pentose phosphate pathway (Pentose phosphate cycle) (M00004)
PRPP biosynthesis, ribose-5P => PRPP (M00005)
Pentose phosphate pathway, oxidative phase, glucose-6P => ribulose-5P (M00006)
Glycolysis (Embden-Meyerhof pathway), glucose => pyruvate (M00001)
Pentose phosphate pathway, non-oxidative phase, fructose-6P => ribose-5P (M00007)
Citrate cycle (TCA cycle, Krebs cycle) (M00009)
Glycine cleavage system (M00621)
Phosphate acetyltransferase-acetate kinase pathway, acetyl-CoA => acetate (M00579)
Pentose phosphate pathway, archaea, fructose-6P => ribose-5P (M00580)
Pyruvate oxidation, pyruvate => acetyl-CoA (M00307)
